One subsystem of Reduced_model_CF_ZeLa_P8_Bio147 (LewisLabUCSD/iCHO3K), a genome-scale metabolic model of an organism or community that the file does not name: 284 reactions and 64 genes (part 2 of 2).

- citrate [cytosol] + phosphoenolpyruvate [mitochondrion] ⇌ citrate [mitochondrion] + phosphoenolpyruvate [cytosol]. citrate transport, mitochondrial, encoded by Slc25a1.
- succinate [mitochondrion] + citrate [cytosol] ⇌ succinate [cytosol] + citrate [mitochondrion]. Citrate/succinate carrier, mitochondrial, encoded by Slc25a1.
- citrate [cytosol] + isocitrate [mitochondrion] ⇌ citrate [mitochondrion] + isocitrate [cytosol]. Isocitrate/citrate carrier, mitochondrial, encoded by Slc25a1.
- citrate [mitochondrion] + oxalate [cytosol] ⇌ citrate [cytosol] + oxalate [mitochondrion]. Mitochondrial Carrier (MC) TCDB:2.A.29.7.2, encoded by Slc25a1.
- H+ [cytosol] + citrate [cytosol] + (s)-malate(2-) [mitochondrion] → H+ [mitochondrion] + citrate [mitochondrion] + (s)-malate(2-) [cytosol]. HMR 4964, encoded by Slc25a1.
- sulfite [mitochondrion] + (s)-malate(2-) [cytosol] ⇌ sulfite [cytosol] + (s)-malate(2-) [mitochondrion]. Malate:sulfite antiport, mitochondrial, encoded by Slc25a10.
- phosphate [mitochondrion] + (s)-malate(2-) [cytosol] ⇌ phosphate [cytosol] + (s)-malate(2-) [mitochondrion]. malate transport, mitochondrial, encoded by Slc25a10.
- thiosulfate [mitochondrion] + (s)-malate(2-) [cytosol] ⇌ (s)-malate(2-) [mitochondrion] + thiosulfate [cytosol]. Malate:thiosulfate antiport, mitochondrial, encoded by Slc25a10.
- isocitrate [mitochondrion] + (s)-malate(2-) [cytosol] ⇌ isocitrate [cytosol] + (s)-malate(2-) [mitochondrion]. Isocitrate/malate carrier, mitochondrial, encoded by Slc25a1.
- succinate [cytosol] + isocitrate [mitochondrion] ⇌ succinate [mitochondrion] + isocitrate [cytosol]. Mitochondrial Carrier (MC) TCDB:2.A.29.7.2, encoded by Slc25a1.
- isocitrate [mitochondrion] + oxalate [cytosol] ⇌ isocitrate [cytosol] + oxalate [mitochondrion]. Mitochondrial Carrier (MC) TCDB:2.A.29.7.2, encoded by Slc25a1.
- H+ [cytosol] + 2-oxoglutarate [mitochondrion] + isocitrate [cytosol] → H+ [mitochondrion] + 2-oxoglutarate [cytosol] + isocitrate [mitochondrion]. Mitochondrial Carrier (MC) TCDB:2.A.29.7.2, encoded by Slc25a1.
- 2-oxoglutarate [cytosol] + phosphate [mitochondrion] ⇌ 2-oxoglutarate [mitochondrion] + phosphate [cytosol]. Mitochondrial Carrier (MC) TCDB:2.A.29.2.7, encoded by Slc25a10.
- H+ [cytosol] + 2-oxoglutarate [mitochondrion] + citrate [cytosol] → H+ [mitochondrion] + 2-oxoglutarate [cytosol] + citrate [mitochondrion]. Mitochondrial Carrier (MC) TCDB:2.A.29.7.2, encoded by Slc25a1.
- 2-oxoglutarate [mitochondrion] + reduced glutathione [cytosol] ⇌ 2-oxoglutarate [cytosol] + reduced glutathione [mitochondrion]. Mitochondrial Carrier (MC) TCDB:2.A.29.2.1, encoded by Slc25a11.
- reduced glutathione [cytosol] + phosphate [mitochondrion] ⇌ phosphate [cytosol] + reduced glutathione [mitochondrion]. Mitochondrial Carrier (MC) TCDB:2.A.29.2.7, encoded by Slc25a10.
- isocitrate [mitochondrion] + phosphoenolpyruvate [cytosol] ⇌ isocitrate [cytosol] + phosphoenolpyruvate [mitochondrion]. Mitochondrial Carrier (MC) TCDB:2.A.29.7.2, encoded by Slc25a1.
- H+ [cytosol] + succinate [mitochondrion] + isocitrate [cytosol] → H+ [mitochondrion] + succinate [cytosol] + isocitrate [mitochondrion]. Mitochondrial Carrier (MC) TCDB:2.A.29.7.2, encoded by Slc25a1.
- succinate [cytosol] + sulfite [mitochondrion] ⇌ succinate [mitochondrion] + sulfite [cytosol]. Mitochondrial Carrier (MC) TCDB:2.A.29.2.2, encoded by Slc25a10.
- sulfite [mitochondrion] + malonate; propanedioate [cytosol] ⇌ sulfite [cytosol] + malonate; propanedioate [mitochondrion]. Sulfite/malonoate carrier, mitochondrial, encoded by Slc25a10.
- phosphate [mitochondrion] + malonate; propanedioate [cytosol] ⇌ phosphate [cytosol] + malonate; propanedioate [mitochondrion]. Pi/malonoate carrier, mitochondrial, encoded by Slc25a10.
- sulfate [mitochondrion] + malonate; propanedioate [cytosol] ⇌ sulfate [cytosol] + malonate; propanedioate [mitochondrion]. Sulfate/malonoate carrier, mitochondrial, encoded by Slc25a10.
- H+ [cytosol] + succinate [mitochondrion] + citrate [cytosol] → H+ [mitochondrion] + succinate [cytosol] + citrate [mitochondrion]. Mitochondrial Carrier (MC) TCDB:2.A.29.7.2, encoded by Slc25a1.
- H+ [cytosol] + isocitrate [cytosol] + (s)-malate(2-) [mitochondrion] → H+ [mitochondrion] + isocitrate [mitochondrion] + (s)-malate(2-) [cytosol]. Mitochondrial Carrier (MC) TCDB:2.A.29.7.2, encoded by Slc25a1.
- H+ [cytosol] + isocitrate [cytosol] + oxalate [mitochondrion] → H+ [mitochondrion] + isocitrate [mitochondrion] + oxalate [cytosol]. Mitochondrial Carrier (MC) TCDB:2.A.29.7.2, encoded by Slc25a1.
- phosphate [mitochondrion] + oxalate [cytosol] ⇌ phosphate [cytosol] + oxalate [mitochondrion]. Mitochondrial Carrier (MC) TCDB:2.A.29.2.7, encoded by Slc25a10.
- H+ [cytosol] + citrate [cytosol] + oxalate [mitochondrion] → H+ [mitochondrion] + citrate [mitochondrion] + oxalate [cytosol]. Mitochondrial Carrier (MC) TCDB:2.A.29.7.2, encoded by Slc25a1.
- H+ [cytosol] + oxalate [mitochondrion] + cis-aconitate(3-); (1z)-prop-1-ene-1,2,3-tricarboxylat [cytosol] → H+ [mitochondrion] + oxalate [cytosol] + cis-aconitate(3-); (1z)-prop-1-ene-1,2,3-tricarboxylat [mitochondrion]. Mitochondrial Carrier (MC) TCDB:2.A.29.7.2, encoded by Slc25a1.
- H+ [cytosol] + (s)-malate(2-) [mitochondrion] + cis-aconitate(3-); (1z)-prop-1-ene-1,2,3-tricarboxylat [cytosol] → H+ [mitochondrion] + (s)-malate(2-) [cytosol] + cis-aconitate(3-); (1z)-prop-1-ene-1,2,3-tricarboxylat [mitochondrion]. Mitochondrial Carrier (MC) TCDB:2.A.29.7.2, encoded by Slc25a1.
- l-glutamine [cytosol] → l-glutamine [mitochondrion]. L-glutamine transport via electroneutral transporter, no gene assigned.
- H+ [cytosol] + l-glutamate(1-) [cytosol] ⇌ H+ [mitochondrion] + l-glutamate(1-) [mitochondrion]. L-glutamate reversible transport via proton symport, mitochondrial, encoded by Slc25a18 or Slc25a22.
- H+ [cytosol] + l-aspartate(1-) [mitochondrion] + l-glutamate(1-) [cytosol] ⇌ l-aspartate(1-) [cytosol] + H+ [mitochondrion] + l-glutamate(1-) [mitochondrion]. aspartate-glutamate mitochondrial shuttle, encoded by Slc25a12 or Slc25a13.
- l-aspartate(1-) [cytosol] + 3-sulfino-l-alanine [mitochondrion] ⇌ l-aspartate(1-) [mitochondrion] + 3-sulfino-l-alanine [cytosol]. cysteinesulfinate-aspartate mitochondrial shuttle, encoded by Slc25a13 or Slc25a12.
- glyoxylate [cytosol] ⇌ glyoxylate [mitochondrion]. glyoxylate transport, mitochondrial, no gene assigned.
- glycerol [cytosol] ⇌ glycerol [mitochondrion]. glycerol transport, no gene assigned.
- guanosine [cytosol] ⇌ guanosine [mitochondrion]. guanosine facilated transport in mitochondria, encoded by LOC100754792.
- gtp c10h12n5o14p3 [cytosol] ⇌ gtp c10h12n5o14p3 [mitochondrion]. GTP diffusion in mitochondrion, encoded by Slc25a36.
- hydrosulfide [cytosol] → hydrosulfide [mitochondrion]. Hydrogen sulfide diffusion between the cytosol and mitochondria, no gene assigned.
- (25r)-3alpha,7alpha,12alpha-trihydroxy-5beta-cholestan-26-oyl coenzyme a [cytosol] ⇌ (25r)-3alpha,7alpha,12alpha-trihydroxy-5beta-cholestan-26-oyl coenzyme a [mitochondrion]. 7Alpha-Hydroxycholest-4-En-3-One 12Alpha-Hydroxylase, encoded by LOC100770995.
- cholate c [mitochondrion] → cholate c [cytosol]. Cholate Coenzyme A Ligase, encoded by Slc27a5 or Slc27a2.
- 3alpha,7alpha-dihydroxy-5beta-cholestanate [cytosol] ⇌ 3alpha,7alpha-dihydroxy-5beta-cholestanate [mitochondrion]. Propanoyl Coenzyme A C-Acyltransferase, encoded by LOC100754813 or Hadhb or Myo5b or Acaa2.
- H+ [cytosol] + l-glutamate(1-) [cytosol] + 3-sulfino-l-alanine [mitochondrion] → H+ [mitochondrion] + l-glutamate(1-) [mitochondrion] + 3-sulfino-l-alanine [cytosol]. HMR 3864, encoded by Slc25a13 or Slc25a12.
- iron (fe2+) [cytosol] → iron (fe2+) [mitochondrion]. HMR_5420, encoded by Slc25a37 or Slc25a28.
- H+ [cytosol] + succinyl coenzyme a [cytosol] ⇌ H+ [mitochondrion] + succinyl-coa [mitochondrion]. HMR 7757, encoded by Dbi.
- H+ [cytosol] + choloyl-coa(4-) [cytosol] ⇌ H+ [mitochondrion] + choloyl-coa(4-) [mitochondrion]. HMR 7758, encoded by Dbi.
- H+ [cytosol] + trans-delta-2-heptadecanoic acid [mitochondrion] → H+ [mitochondrion] + trans-delta-2-heptadecanoic acid [cytosol]. Transport of Trans-Delta-2-Heptadecanoic Acid, Mitochondrial, encoded by Ucp1.
- H+ [mitochondrial intermembrane space] → H+ [mitochondrion]. Uncoupling protein, encoded by Slc25a14 or Ucp3 or Ucp3 or LOC100758980 or Slc25a14 or Ucp1 or Slc25a27.
- itp c10h11n4o14p3 [cytosol] ⇌ itp(3-) [mitochondrion]. ITP diffusion in mitochondrion, encoded by Slc25a36.
- H+ [cytosol] + (s)-lactate [cytosol] ⇌ H+ [mitochondrion] + (s)-lactate [mitochondrion]. L-lactate transport, mitochondrial, encoded by Slc16a1.
- H+ [mitochondrion] + l-lysinium(1+) [cytosol] ⇌ H+ [cytosol] + l-lysinium(1+) [mitochondrion]. Lysine mitochondrial transport via ornithine carrier, encoded by Slc25a15.
- H+ [mitochondrion] + sodium [cytosol] ⇌ H+ [cytosol] + sodium (1+) [mitochondrion]. sodium proton antiporter (H:NA is 1:1), encoded by Slc9b2.
- sodium [cytosol] + 2-hydroxyglutarate [cytosol] ⇌ sodium (1+) [mitochondrion] + 2-hydroxyglutarate [mitochondrion]. Transport of 2-hydroxyglutarate, Mitochondrial, no gene assigned.
- atp c10h12n5o13p3 [cytosol] + h2o [cytosol] + phosphatidylcholine [mitochondrion] → H+ [cytosol] + phosphate [cytosol] + adp c10h12n5o10p2 [cytosol] + phosphatidylcholine [cytosol]. phosphatidylcholine flippase, encoded by (Atp8a1 or Atp8a2 or Atp8b1 or Atp8b2 or Atp8b3 or Atp8b4 or Atp9b or Atp10a or Atp10b or Atp11a or Atp11b or Atp11c) and (Tmem30a or Tmem30b).
- atp c10h12n5o13p3 [cytosol] + h2o [cytosol] + protoheme c34h30fen4o4 [mitochondrion] → H+ [cytosol] + phosphate [cytosol] + adp c10h12n5o10p2 [cytosol] + protoheme c34h30fen4o4 [cytosol]. Heme transport to cytosol via ABC system, encoded by Abcb7.
- H+ [mitochondrion] + phenylpyruvate [mitochondrion] ⇌ H+ [cytosol] + phenylpyruvate [cytosol]. Transport of Phenylpyruvate via Proton Symport, Mitochondrial, encoded by Mpc1 or Mpc2.
- H+ [cytosol] + phosphate [cytosol] ⇌ H+ [mitochondrion] + phosphate [mitochondrion]. phosphate transporter, mitochondrial, encoded by Slc25a3.
- 9-octadecenoyl-coa; cis-9-octadecenoyl-coa [cytosol] ⇌ 9-octadecenoyl-coa; cis-9-octadecenoyl-coa [mitochondrion]. Postulated transport reaction, no gene assigned.
- atp c10h12n5o13p3 [cytosol] + h2o [cytosol] + phosphatidylserine [cytosol] → H+ [cytosol] + phosphate [cytosol] + adp c10h12n5o10p2 [cytosol] + phosphatidylserine [mitochondrion]. phosphatidylserine flippase, encoded by Atp8a2 or Atp10a or Atp8a1.
- H+ [cytosol] + pyruvate [cytosol] ⇌ pyruvate [mitochondrion] + H+ [mitochondrion]. pyruvate mitochondrial transport via proton symport, encoded by Slc16a1.
- pyruvate [cytosol] ⇌ pyruvate [mitochondrion]. pyruvate transport, mitochondrial, encoded by Mpc1 and Mpc2.
- octadecenoate (n-c18:1); cis-9-octadecenoate [mitochondrion] ⇌ octadecenoate (n-c18:1) [extracellular space]. SameRxns016, no gene assigned.
- behenate, docosanoate [mitochondrion] ⇌ behenate, docosanoate [extracellular space]. SameRxns017, no gene assigned.
- hexacosanoyl-coa (n-c26:0coa) [mitochondrion] ⇌ hexacosanoyl coa n c260coa c47h82n7o17p3s [cytosol]. SameRxns023, no gene assigned.
- lignocerate; tetracosanoic acid [mitochondrion] ⇌ lignoceric acid [cytosol]. SameRxns024, no gene assigned.
- nervonyl coa; (z)-tetracos-15-enoyl coa [mitochondrion] ⇌ nervonyl coenzyme a [cytosol]. SameRxns026, no gene assigned.
- tetracosapentaenoyl coenzyme a, n-3 [mitochondrion] ⇌ tetracosapentaenoyl coenzyme a, n-3 [cytosol]. SameRxns029, no gene assigned.
- octadecanoate (n-c18:0) [mitochondrion] ⇌ octadecanoate (n-c18:0) [extracellular space]. SameRxns032, no gene assigned.
- arachidate [mitochondrion] ⇌ arachidic acid [extracellular space]. SameRxns033, no gene assigned.
- nmn c11h14n2o8p [mitochondrion] ⇌ nmn c11h14n2o8p [cytosol]. SameRxns088, no gene assigned.
- nicotinate d-ribonucleotide [mitochondrion] ⇌ nicotinate d-ribonucleotide [cytosol]. SameRxns090, no gene assigned.
- deamino-nad+ [mitochondrion] ⇌ deamino-nad+ [cytosol]. SameRxns091, no gene assigned.
- didp; 2'-deoxyinosine-5'-diphosphate(3-) [mitochondrion] ⇌ didp; 2'-deoxyinosine-5'-diphosphate(3-) [cytosol]. SameRxns100, no gene assigned.
- ditp(4-) [mitochondrion] ⇌ ditp(4-) [cytosol]. SameRxns101, no gene assigned.
- idp(3-) [mitochondrion] ⇌ idp c10h11n4o11p2 [cytosol]. SameRxns102, no gene assigned.
- 5,6,7,8-tetrahydrofolate [cytosol] ⇌ 5,6,7,8-tetrahydrofolate [mitochondrion]. 5,6,7,8-Tetrahydrofolate transport, diffusion, mitochondrial, no gene assigned.
- thymidine c10h14n2o5 [cytosol] ⇌ thymidine c10h14n2o5 [mitochondrion]. thymd transport, encoded by LOC100754792.
- uridine [cytosol] ⇌ uridine [mitochondrion]. Uridine facilitated transport in mitochondria, encoded by LOC100754792.
- Uridine 5'-triphosphate [cytosol] ⇌ Uridine 5'-triphosphate [mitochondrion]. UTP diffusion in mitochondrion, encoded by Slc25a36.
- ubiquinol-10 [mitochondrion] ⇌ ubiquinol-10 [cytosol]. transport of ubiquinol into cytosol, no gene assigned.
- ubiquinone-10 [cytosol] ⇌ ubiquinone-10 [mitochondrion]. transport of ubiquinone into mitochondria, no gene assigned.
- 3-phospho-d-glycerate [mitochondrion] → 3-phospho-d-glycerate [cytosol]. Postulated transport reaction, no gene assigned.
- folate [cytosol] → folate [mitochondrion]. Folate facilitated diffusion, mitochondrial, encoded by Slc25a32.
- pantetheine [mitochondrion] ⇌ pantetheine [cytosol]. Facilitated diffusion, no gene assigned.
- l-tyrosine [cytosol] → l-tyrosine [mitochondrion]. Tyrosine Vesicular transport, no gene assigned.
- l-serine [cytosol] ⇌ l-serine [mitochondrion]. Transport reaction, no gene assigned.
- l-cysteine [cytosol] → l-cysteine [mitochondrion]. Transport reaction, no gene assigned.
- H+ [cytosol] + l-phenylalanine [cytosol] → H+ [mitochondrion] + l-phenylalanine [mitochondrion]. Transport reaction, no gene assigned.
- trans-vaccenate [peroxisome] ⇌ trans-vaccenate [mitochondrion]. Transport of trans-vaccenate, mitochondrial, no gene assigned.
- cervonic acid, c22:6 n-3 [peroxisome] ⇌ cervonic acid, c22:6 n-3 [mitochondrion]. Transport of cervonic acid, mitochondrial, no gene assigned.
- c8:1fatty acyl-carnitine, derived from c18:4 [peroxisome] ⇌ c8:1fatty acyl-carnitine, derived from c18:4 [mitochondrion]. Transport of c8:1fatty acyl-carnitine, mitochondrial, no gene assigned.
- (s)-lactaldehyde [cytosol] ⇌ (s)-lactaldehyde [mitochondrion]. HMR 8505, no gene assigned.
- (r)-s-lactoylglutathionate(1-) [cytosol] ⇌ (r)-s-lactoylglutathionate(1-) [mitochondrion]. HMR 8510, no gene assigned.
- phosphatidyl glycerol phosphate [mitochondrion] ⇌ phosphatidyl glycerol phosphate [cytosol]. Transport of Phosphatidyl Glycerol Phosphate, Mitochondrial, no gene assigned.
- phosphatidylglycerol(1-) [mitochondrion] ⇌ phosphatidylglycerol(1-) [cytosol]. Transport of Phosphatidylglycerol, Endoplasmatic Reticulum, no gene assigned.
- cardiolipin [cytosol] ⇌ cardiolipin [mitochondrion]. HMR 0587, no gene assigned.
- dadp c10h12n5o9p2 [cytosol] + dcdp c9h12n3o10p2 [mitochondrion] ⇌ dadp c10h12n5o9p2 [mitochondrion] + dcdp c9h12n3o10p2 [cytosol]. dADP transport via dCDP antiport, encoded by Slc25a19.
- dadp c10h12n5o9p2 [cytosol] + dgdp c10h12n5o10p2 [mitochondrion] ⇌ dgdp c10h12n5o10p2 [cytosol] + dadp c10h12n5o9p2 [mitochondrion]. dADP transport via dGDP antiport, encoded by Slc25a19.
- dadp c10h12n5o9p2 [mitochondrion] + dutp c9h11n2o14p3 [cytosol] → dadp c10h12n5o9p2 [cytosol] + dutp c9h11n2o14p3 [mitochondrion]. dUTP transport via dADP antiport, encoded by Slc25a19.
- adp c10h12n5o10p2 [mitochondrion] + dadp c10h12n5o9p2 [cytosol] → adp c10h12n5o10p2 [cytosol] + dadp c10h12n5o9p2 [mitochondrion]. dADP transport via ADP antiport, encoded by Slc25a19.
- dadp c10h12n5o9p2 [mitochondrion] + dttp c10h13n2o14p3 [cytosol] → dadp c10h12n5o9p2 [cytosol] + dttp c10h13n2o14p3 [mitochondrion]. dTTP transport via dADP antiport, encoded by Slc25a19.
- atp c10h12n5o13p3 [mitochondrion] + dadp c10h12n5o9p2 [cytosol] → atp c10h12n5o13p3 [cytosol] + dadp c10h12n5o9p2 [mitochondrion]. dADP transport via ATP antiport, encoded by Slc25a19.
- dctp c9h12n3o13p3 [cytosol] + dadp c10h12n5o9p2 [mitochondrion] → dadp c10h12n5o9p2 [cytosol] + dctp c9h12n3o13p3 [mitochondrion]. dCTP transport via dADP antiport, encoded by Slc25a19.
- dadp c10h12n5o9p2 [cytosol] + dudp c9h11n2o11p2 [mitochondrion] ⇌ dadp c10h12n5o9p2 [mitochondrion] + dudp c9h11n2o11p2 [cytosol]. dADP transport via dUDP antiport, encoded by Slc25a19.
- dgtp c10h12n5o13p3 [cytosol] + dadp c10h12n5o9p2 [mitochondrion] → dadp c10h12n5o9p2 [cytosol] + dgtp c10h12n5o13p3 [mitochondrion]. dGTP transport via dADP antiport, encoded by Slc25a19.
- dadp c10h12n5o9p2 [cytosol] + dtdp c10h13n2o11p2 [mitochondrion] ⇌ dadp c10h12n5o9p2 [mitochondrion] + dtdp c10h13n2o11p2 [cytosol]. dADP transport via dTDP antiport, encoded by Slc25a19.
- datp c10h12n5o12p3 [cytosol] + dadp c10h12n5o9p2 [mitochondrion] → dadp c10h12n5o9p2 [cytosol] + datp c10h12n5o12p3 [mitochondrion]. dATP transport via dADP antiport, encoded by Slc25a19.
- dtdp c10h13n2o11p2 [mitochondrion] + dudp c9h11n2o11p2 [cytosol] ⇌ dtdp c10h13n2o11p2 [cytosol] + dudp c9h11n2o11p2 [mitochondrion]. dUDP transport via dTDP antiport, encoded by Slc25a19.
- atp c10h12n5o13p3 [mitochondrion] + dtdp c10h13n2o11p2 [cytosol] → atp c10h12n5o13p3 [cytosol] + dtdp c10h13n2o11p2 [mitochondrion]. dTDP transport via ATP antiport, encoded by Slc25a19.
- dgdp c10h12n5o10p2 [mitochondrion] + dtdp c10h13n2o11p2 [cytosol] ⇌ dgdp c10h12n5o10p2 [cytosol] + dtdp c10h13n2o11p2 [mitochondrion]. dTDP transport via dGTP antiport, encoded by Slc25a19.
- dgdp c10h12n5o10p2 [mitochondrion] + dudp c9h11n2o11p2 [cytosol] ⇌ dgdp c10h12n5o10p2 [cytosol] + dudp c9h11n2o11p2 [mitochondrion]. dUDP transport via dGDP antiport, encoded by Slc25a19.
- dcdp c9h12n3o10p2 [cytosol] + dgdp c10h12n5o10p2 [mitochondrion] ⇌ dgdp c10h12n5o10p2 [cytosol] + dcdp c9h12n3o10p2 [mitochondrion]. dCDP transport via dGDP antiport, encoded by Slc25a19.
- dcdp c9h12n3o10p2 [mitochondrion] + dudp c9h11n2o11p2 [cytosol] ⇌ dcdp c9h12n3o10p2 [cytosol] + dudp c9h11n2o11p2 [mitochondrion]. dUDP transport via dCDP antiport, encoded by Slc25a19.
- dcdp c9h12n3o10p2 [mitochondrion] + dtdp c10h13n2o11p2 [cytosol] ⇌ dcdp c9h12n3o10p2 [cytosol] + dtdp c10h13n2o11p2 [mitochondrion]. dTDP transport via dCDP antiport, encoded by Slc25a19.
- adp c10h12n5o10p2 [mitochondrion] + dcdp c9h12n3o10p2 [cytosol] → adp c10h12n5o10p2 [cytosol] + dcdp c9h12n3o10p2 [mitochondrion]. dCDP transport via ADP antiport, encoded by Slc25a19.
- datp c10h12n5o12p3 [cytosol] + dcdp c9h12n3o10p2 [mitochondrion] → datp c10h12n5o12p3 [mitochondrion] + dcdp c9h12n3o10p2 [cytosol]. dATP transport via dCDP antiport, encoded by Slc25a19.
- atp c10h12n5o13p3 [mitochondrion] + dcdp c9h12n3o10p2 [cytosol] → atp c10h12n5o13p3 [cytosol] + dcdp c9h12n3o10p2 [mitochondrion]. dCDP transport via ATP antiport, encoded by Slc25a19.
- dcdp c9h12n3o10p2 [mitochondrion] + dutp c9h11n2o14p3 [cytosol] → dcdp c9h12n3o10p2 [cytosol] + dutp c9h11n2o14p3 [mitochondrion]. dUTP transport via dCDP antiport, encoded by Slc25a19.
- dcdp c9h12n3o10p2 [mitochondrion] + dttp c10h13n2o14p3 [cytosol] → dcdp c9h12n3o10p2 [cytosol] + dttp c10h13n2o14p3 [mitochondrion]. dTTP transport via dCDP antiport, encoded by Slc25a19.
- dctp c9h12n3o13p3 [cytosol] + dcdp c9h12n3o10p2 [mitochondrion] → dctp c9h12n3o13p3 [mitochondrion] + dcdp c9h12n3o10p2 [cytosol]. dCTP transport via dCDP antiport, encoded by Slc25a19.
- dgtp c10h12n5o13p3 [cytosol] + dcdp c9h12n3o10p2 [mitochondrion] → dgtp c10h12n5o13p3 [mitochondrion] + dcdp c9h12n3o10p2 [cytosol]. dGTP transport via dCDP antiport, encoded by Slc25a19.
- dtdp c10h13n2o11p2 [mitochondrion] + dutp c9h11n2o14p3 [cytosol] → dtdp c10h13n2o11p2 [cytosol] + dutp c9h11n2o14p3 [mitochondrion]. dUTP transport via dTDP antiport, encoded by Slc25a19.
- adp c10h12n5o10p2 [mitochondrion] + dtdp c10h13n2o11p2 [cytosol] → adp c10h12n5o10p2 [cytosol] + dtdp c10h13n2o11p2 [mitochondrion]. dTDP transport via ADP antiport, encoded by Slc25a19.
- dtdp c10h13n2o11p2 [mitochondrion] + dttp c10h13n2o14p3 [cytosol] → dtdp c10h13n2o11p2 [cytosol] + dttp c10h13n2o14p3 [mitochondrion]. dTTP transport via dTDP antiport, encoded by Slc25a19.
- datp c10h12n5o12p3 [cytosol] + dtdp c10h13n2o11p2 [mitochondrion] → datp c10h12n5o12p3 [mitochondrion] + dtdp c10h13n2o11p2 [cytosol]. dATP transport via dTDP antiport, encoded by Slc25a19.
- dgtp c10h12n5o13p3 [cytosol] + dtdp c10h13n2o11p2 [mitochondrion] → dgtp c10h12n5o13p3 [mitochondrion] + dtdp c10h13n2o11p2 [cytosol]. dGTP transport via dTDP antiport, encoded by Slc25a19.
- dudp c9h11n2o11p2 [mitochondrion] + dutp c9h11n2o14p3 [cytosol] → dudp c9h11n2o11p2 [cytosol] + dutp c9h11n2o14p3 [mitochondrion]. dUTP transport via dUDP antiport, encoded by Slc25a19.
- adp c10h12n5o10p2 [mitochondrion] + dudp c9h11n2o11p2 [cytosol] → adp c10h12n5o10p2 [cytosol] + dudp c9h11n2o11p2 [mitochondrion]. dUDP transport via ADP antiport, encoded by Slc25a19.
- dudp c9h11n2o11p2 [mitochondrion] + dttp c10h13n2o14p3 [cytosol] → dudp c9h11n2o11p2 [cytosol] + dttp c10h13n2o14p3 [mitochondrion]. dTTP transport via dUDP antiport, encoded by Slc25a19.
- atp c10h12n5o13p3 [mitochondrion] + dudp c9h11n2o11p2 [cytosol] → atp c10h12n5o13p3 [cytosol] + dudp c9h11n2o11p2 [mitochondrion]. dUDP transport via ATP antiport, encoded by Slc25a19.
- datp c10h12n5o12p3 [cytosol] + dudp c9h11n2o11p2 [mitochondrion] → datp c10h12n5o12p3 [mitochondrion] + dudp c9h11n2o11p2 [cytosol]. dATP transport via dUDP antiport, encoded by Slc25a19.
- dctp c9h12n3o13p3 [cytosol] + dudp c9h11n2o11p2 [mitochondrion] → dctp c9h12n3o13p3 [mitochondrion] + dudp c9h11n2o11p2 [cytosol]. dCTP transport via dUDP antiport, encoded by Slc25a19.
- dgtp c10h12n5o13p3 [cytosol] + dudp c9h11n2o11p2 [mitochondrion] → dgtp c10h12n5o13p3 [mitochondrion] + dudp c9h11n2o11p2 [cytosol]. dGTP transport via dUDP antiport, encoded by Slc25a19.
- atp c10h12n5o13p3 [mitochondrion] + dgdp c10h12n5o10p2 [cytosol] → atp c10h12n5o13p3 [cytosol] + dgdp c10h12n5o10p2 [mitochondrion]. dGDP transport via ATP antiport, encoded by Slc25a19.
- dgdp c10h12n5o10p2 [mitochondrion] + dutp c9h11n2o14p3 [cytosol] → dgdp c10h12n5o10p2 [cytosol] + dutp c9h11n2o14p3 [mitochondrion]. dUTP transport via dGDP antiport, encoded by Slc25a19.
- adp c10h12n5o10p2 [mitochondrion] + dgdp c10h12n5o10p2 [cytosol] → adp c10h12n5o10p2 [cytosol] + dgdp c10h12n5o10p2 [mitochondrion]. Mitochondrial Carrier (MC) TCDB:2.A.29.16.1, encoded by Slc25a19.
- dgdp c10h12n5o10p2 [mitochondrion] + dttp c10h13n2o14p3 [cytosol] → dgdp c10h12n5o10p2 [cytosol] + dttp c10h13n2o14p3 [mitochondrion]. dTTP transport via dGDP antiport, encoded by Slc25a19.
- dctp c9h12n3o13p3 [cytosol] + dgdp c10h12n5o10p2 [mitochondrion] → dgdp c10h12n5o10p2 [cytosol] + dctp c9h12n3o13p3 [mitochondrion]. dCTP transport via dGDP antiport, encoded by Slc25a19.
- dgtp c10h12n5o13p3 [cytosol] + dgdp c10h12n5o10p2 [mitochondrion] → dgdp c10h12n5o10p2 [cytosol] + dgtp c10h12n5o13p3 [mitochondrion]. dGTP transport via dGDP antiport, encoded by Slc25a19.
- datp c10h12n5o12p3 [cytosol] + dgdp c10h12n5o10p2 [mitochondrion] → dgdp c10h12n5o10p2 [cytosol] + datp c10h12n5o12p3 [mitochondrion]. dATP transport via dGDP antiport, encoded by Slc25a19.
- H+ [cytosol] + calciol; (+)-vitamin d3 [cytosol] ⇌ H+ [mitochondrion] + calciol; (+)-vitamin d3 [mitochondrion]. HMR_2116, encoded by Fosl1.
- calciol; (+)-vitamin d3 [mitochondrion] ⇌ calciol; (+)-vitamin d3 [cytosol]. Vitamin D3 transport from mitochondria, encoded by Fosl1.
- H+ [cytosol] + 2-oxobutanoate [cytosol] → H+ [mitochondrion] + 2-oxobutanoate [mitochondrion]. TCDB:2.A.1.13.5 TCDB:2.A.1.13.1, encoded by Slc16a7 or Slc16a1.
- H+ [cytosol] + 2-oxobutanoate [mitochondrion] → H+ [mitochondrion] + 2-oxobutanoate [cytosol]. TCDB:2.A.1.13.5 TCDB:2.A.1.13.1, encoded by Slc16a7 or Slc16a1.

Subsystem: TRANSPORT, MITOCHONDRIAL